KBase model GCF_000020985.1, a genome-scale metabolic model of Thermodesulfovibrio yellowstonii DSM 11347: subsystems with one or two reactions
The model file names no subsystems; reactions are grouped by the subsystem or pathway that their identifiers have in BiGG, VMH, KEGG or MetaCyc, so a group may be only a fragment of its pathway.

Biosynthesis of siderophore group nonribosomal peptides
1. Isochorismate pyruvate-hydrolase (rxn02177_c0), EC 3.3.2.1
   H2O + Isochorismate -> Pyruvate + 2,3-Dihydroxy-2,3-dihydrobenzoate  (cytosol)
   Genes: THEYE_RS03030 [THEYE_A0610]

superpathway of (Kdo)2-lipid A biosynthesis
1. D-arabinose-5-phosphate aldose-ketose-isomerase (rxn01117_c0), EC 5.3.1.13
   D-Arabinose5-phosphate <-> D-Ribulose5-phosphate  (cytosol)
   Genes: THEYE_RS09650 [THEYE_A1953]

(aminomethyl)phosphonate degradation
1. diphosphate phosphohydrolase (rxn00001_c0), EC 3.6.1.1
   H2O + PPi -> 2 Phosphate + H+  (cytosol)
   Genes: THEYE_RS05035 [THEYE_A1014]

Lipid A-core biosynthesis (E. coli K-12)
1. heptosyltransferase I (LPS core synthesis) (rxn08710_c0), EC 2.4.-.-
   3 H+ + kdo2-lipid a + ADP-L-glycero-D-manno-heptose <-> ADP + heptosyl-kdo2-lipidA  (cytosol)
   Genes: waaC [THEYE_A0945]
2. heptosyltransferase II (LPS core synthesis) (rxn08711_c0), EC 2.-.-.-
   ADP-L-glycero-D-manno-heptose + heptosyl-kdo2-lipidA <-> ADP + heptosyl-heptosyl-kdo2-lipidA  (cytosol)
   Genes: THEYE_RS02140 [THEYE_A0430] and waaF [THEYE_A0946] and THEYE_RS02130 [THEYE_A0428] and THEYE_RS02050 [THEYE_A0412] and THEYE_RS02120 [THEYE_A0426]

Cysteine Metabolism
1. O3-acetyl-L-serine:thiosulfate 2-amino-2-carboxyethyltransferase (reducing, L-cysteine-forming) (rxn05733_c0), EC 2.5.1.47, 2.5.1.49
   H2S2O3 + O-Acetyl-L-serine + trdrd -> Acetate + H+ + Sulfite + L-Cysteine + trdox  (cytosol)
   Genes: THEYE_RS04790 [THEYE_A0968]

Transport, Vacuolar
1. H2Ot5 (rxn05319_c0)
   H2O [cytosol] -> H2O [extracellular space]
2. L-lysine transport out via proton antiport reversible (rxn05305_c0)
   L-Lysine [cytosol] + H+ [extracellular space] <-> L-Lysine [extracellular space] + H+ [cytosol]
   Genes: THEYE_RS00390 [THEYE_A0080]

Purine and Pyrimidine Biosynthesis
1. dihydroorotic acid (menaquinone-8) (rxn08336_c0), EC 1.3.3.1
   S-Dihydroorotate + Menaquinone 8 -> Orotate + Menaquinol 8  (cytosol)
   Genes: THEYE_RS02700 [THEYE_A0543] and THEYE_RS02695 [THEYE_A0542]

Sulfur metabolism
1. AMP,sulfite:acceptor oxidoreductase (adenosine-5'-phosphosulfate-forming) (rxn11934_c0), EC 1.8.99.2
   APS + FADH2 -> FAD + AMP + 2 H+ + Sulfite  (cytosol)
   Genes: aprB [THEYE_A1833] and aprA [THEYE_A1832]

superpathway of phospholipid biosynthesis I (bacteria)
1. acyl-CoA:sn-glycerol-3-phosphate 1-O-acyltransferase (rxn10204_c0), EC 2.3.1.15
   Glycerol-3-phosphate + strcoa -> CoA + 1-octadecanoyl-sn-glycerol 3-phosphate  (cytosol)
   Genes: plsX [THEYE_A1478] and plsY [THEYE_A0221]

Peptidoglycan Metabolism
1. Undecaprenyl-diphospho-N-acetylmuramoyl-(N-acetylglucosamine)- (rxn03406_c0), EC 6.3.1.2
   ATP + NH3 + Undecaprenyl-diphospho-N-acetylmuramoyl-(N-acetylglucosamine)-L-alanyl-D-glutamyl-L-lysyl-D-alanyl-D-alanine -> ADP + Phosphate + H+ + Undecaprenyl-diphospho-N-acetylmuramoyl-(N-acetylglucosamine)-L-alanyl-D-glutaminyl-L-lysyl-D-alanyl-D-alanine  (cytosol)
   Genes: glnA [THEYE_A1685]

Pentose and glucuronate interconversions
1. UTP:alpha-D-glucose-1-phosphate uridylyltransferase (rxn00213_c0), EC 2.7.7.9
   UTP + Glucose-1-phosphate <-> PPi + UDP-glucose  (cytosol)
   Genes: galU [THEYE_A0860]

Butanoate metabolism
1. (R,R)-Butane-2,3-diol:NAD+ oxidoreductase (rxn02112_c0), EC 1.1.1.4
   NAD + BDOH <-> NADH + H+ + ACTN  (cytosol)
   Genes: THEYE_RS05085 [THEYE_A1024]
2. rxn02527 (rxn02527_c0), EC 1.1.1.-
   NADH + H+ + Butanal <-> NAD + n-Butanol  (cytosol)
   Genes: THEYE_RS09795 [THEYE_A1984]

Lipoic acid metabolism
1. ATP:lipoate adenylyltransferase (rxn07584_c0), EC 2.7.7.63
   ATP + Lipoate <-> PPi + Lipoyl-AMP  (cytosol)
   Genes: THEYE_RS00425 [THEYE_A0087]

superoxide radicals degradation
1. Superoxide:superoxide oxidoreductase (rxn00206_c0), EC 1.15.1.1
   2 H+ + 2 O2- -> O2 + H2O2  (cytosol)
   Genes: THEYE_RS04885 [THEYE_A0986] or THEYE_RS04885 [THEYE_A0986]

superpathway of chorismate metabolism
1. GTP 7,8-8,9-dihydrolase (rxn00299_c0), EC 3.5.4.16
   H2O + GTP -> Formate + H+ + 7,8-Dihydroneopterin 3'-triphosphate  (cytosol)
   Genes: folE [THEYE_A0673]
2. 1,4-dihydroxy-2-naphthoate octaprenyltransferase (rxn08333_c0), EC 2.5.1.74
   1-4-Dihydroxy-2-naphthoate + Farnesylfarnesylgeraniol -> CO2 + PPi + 2-Demethylmenaquinol 8  (cytosol)

Lysine degradation
1. 6-Amino-2-oxohexanoate cyclation (rxn02916_c0)
   2-Oxo-6-aminocaproate -> H2O + H+ + delta1-Piperideine-2-carboxylate  (cytosol)
2. Butanoyl-CoA:(acceptor) 2,3-oxidoreductase (rxn00868_c0), EC 1.3.1.44, 1.3.8.1
   NADH + H+ + Crotonyl-CoA -> NAD + Butyryl-CoA  (cytosol)
   Genes: THEYE_RS02820 [THEYE_A0567]

Galactose metabolism
1. UDPglucose 4-epimerase (rxn00214_c0), EC 5.1.3.2
   UDP-glucose <-> UDP-galactose  (cytosol)
   Genes: THEYE_RS07490 [THEYE_A1516] and THEYE_RS02470 [THEYE_A0498] and THEYE_RS02945 [THEYE_A0593] and galE [THEYE_A0468] and THEYE_RS02455 [THEYE_A0495] and THEYE_RS07500 [THEYE_A1518]
2. UTP:alpha-D-galactose-1-phosphate uridylyltransferase (rxn00355_c0), EC 2.7.7.10
   UTP + D-Galactose 1-phosphate <-> PPi + UDP-galactose  (cytosol)
   Genes: galT [THEYE_A1493] and THEYE_RS00135 [THEYE_A0028]

Citric Acid Cycle
1. fumarate reductase (rxn08527_c0), EC 1.3.99.1
   Fumarate + Menaquinol 8 <-> Succinate + Menaquinone 8  (cytosol)
   Genes: sdhA [THEYE_A0770] or sdhC [THEYE_A0772] or (sdhA [THEYE_A0770] and THEYE_RS03815 [THEYE_A0771])
2. fumarate reductase (rxn08528_c0), EC 1.3.99.1
   Fumarate + 2-Demethylmenaquinol 8 <-> Succinate + 2-Demethylmenaquinone 8  (cytosol)
   Genes: sdhA [THEYE_A0770] or sdhC [THEYE_A0772] or (sdhA [THEYE_A0770] and THEYE_RS03815 [THEYE_A0771])

Oxidoreduction of electron transfer metabolites
1. NADH dehydrogenase (ubiquinone-8 & 3.5 protons) (rxn10122_c0), EC 1.6.5.3
   NADH [cytosol] + 4.5 H+ [cytosol] + Ubiquinone-8 [cytosol] <-> NAD [cytosol] + 3.5 H+ [extracellular space] + Ubiquinol-8 [cytosol]
   Genes: nuoH [THEYE_A0915] and nuoK [THEYE_A0918] and nuoK [THEYE_A1119] and THEYE_RS04525 [THEYE_A0916] and THEYE_RS04530 [THEYE_A0917] and THEYE_RS05560 [THEYE_A1122] and THEYE_RS04505 [THEYE_A0912] and nuoL [THEYE_A0919] and THEYE_RS05540 [THEYE_A1118] and nuoI [THEYE_A1124] and THEYE_RS05550 [THEYE_A1120] and THEYE_RS04545 [THEYE_A0920] and THEYE_RS04550 [THEYE_A0921] and THEYE_RS05575 [THEYE_A1125] and THEYE_RS05525 [THEYE_A1115] and THEYE_RS05565 [THEYE_A1123] and nuoD [THEYE_A0914] and THEYE_RS04510 [THEYE_A0913] and nuoH [THEYE_A1121] and THEYE_RS05580 [THEYE_A1126] and THEYE_RS05520 [THEYE_A1114] and THEYE_RS04500 [THEYE_A0911] and THEYE_RS05530 [THEYE_A1116]

rubber biosynthesis
1. Farnesyl diphosphate:Isopentenyl diphosphate farnesyl cistransferase (rxn03843_c0), EC 2.5.1.-
   Isopentenyldiphosphate + Farnesyldiphosphate -> PPi + H+ + trans,trans,cis-Geranylgeranyl diphosphate  (cytosol)
   Genes: THEYE_RS01135 [THEYE_A0228]

Glutathione metabolism
1. L-cysteinylglycine dipeptidase (rxn00650_c0), EC 3.4.11.1, 3.4.11.2, 3.4.11.23
   H2O + Cys-Gly <-> Glycine + L-Cysteine  (cytosol)
   Genes: map [THEYE_A1426] or THEYE_RS01995 [THEYE_A0401]
2. glutathione gamma-glutamylaminopeptidase (rxn00350_c0), EC 2.3.2.2, 3.4.19.13
   L-Glutamate + Cys-Gly -> H2O + GSH  (cytosol)

ATP biosynthesis
1. F(1)-ATPase (rxn10042_c0), EC 3.6.3.14, 7.1.2.2
   ADP [cytosol] + Phosphate [cytosol] + 4 H+ [extracellular space] <-> H2O [cytosol] + ATP [cytosol] + 3 H+ [cytosol]
   Genes: atpA [THEYE_A0239] and atpD [THEYE_A0241] and THEYE_RS01205 [THEYE_A0242] and atpG [THEYE_A0240] and atpH [THEYE_A0238]

adenosylcobalamin biosynthesis II (aerobic)
1. S-adenosyl-L-methionine:uroporphyrinogen-III C-methyltransferase (rxn05005_c0), EC 2.1.1.107
   S-Adenosyl-L-methionine + UroporphyrinogenIII <-> S-Adenosyl-homocysteine + H+ + Precorrin 1  (cytosol)
   Genes: cobA [THEYE_A0718]
2. S-adenosyl-L-methionine:precorrin-1 C-methyltransferase (rxn05006_c0), EC 2.1.1.107
   S-Adenosyl-L-methionine + Precorrin 1 <-> S-Adenosyl-homocysteine + Precorrin 2  (cytosol)
   Genes: cobA [THEYE_A0718]

D-Alanine metabolism
1. alanine racemase (rxn00283_c0), EC 5.1.1.1
   L-Alanine <-> D-Alanine  (cytosol)
   Genes: alr [THEYE_A0341]
2. D-AlanineD-Alanine ligase (ADP-forming) (rxn00851_c0), EC 6.3.2.4
   ATP + 2 D-Alanine -> ADP + Phosphate + H+ + Ala-Ala  (cytosol)

Transport, extracellular
1. L-lactate reversible transport via proton symport (rxn05602_c0)
   H+ [extracellular space] + L-Lactate [extracellular space] <-> H+ [cytosol] + L-Lactate [cytosol]
   Genes: THEYE_RS07685 [THEYE_A1556] and THEYE_RS03325 [THEYE_A0669]
2. calcium transport in/out via proton antiporter (rxn05514_c0), EC 2.A.19.-.-
   Ca2+ [extracellular space] + H+ [cytosol] -> Ca2+ [cytosol] + H+ [extracellular space]

aerobic respiration I (cytochrome c)
1. dihydronicotinamide adenine dinucleotide-coenzyme Q reductase (rxn08975_c0), EC 1.6.5.2, 1.6.5.3, 1.6.5.9
   NADH + H+ + Ubiquinone-8 -> NAD + Ubiquinol-8  (cytosol)
   Genes: THEYE_RS00565 [THEYE_A0117]
2. fumarate reductase complex (i.e. FRD, involved in anaerobic respiration, repressed in aerobic respiration) (rxn09272_c0), EC 1.3.5.1, 1.3.99.1
   Succinate + Ubiquinone-8 <-> Fumarate + Ubiquinol-8  (cytosol)
   Genes: sdhA [THEYE_A0770] or sdhC [THEYE_A0772] or (sdhA [THEYE_A0770] and THEYE_RS03815 [THEYE_A0771])

enterobacterial common antigen biosynthesis
1. UDP-N-acetyl-D-glucosamine:undecaprenyl-phosphate N-acetyl-D-glucosamine phosphotransferase (rxn08040_c0), EC 2.7.8.33
   UDP-N-acetylglucosamine + Undecaprenylphosphate <-> UMP + Undecaprenyl diphospho N-acetyl-glucosamine  (cytosol)
   Genes: THEYE_RS02300 [THEYE_A0463]

Selenocompound metabolism
1. ATP:selenide, water phosphotransferase (rxn02569_c0), EC 2.7.9.3
   H2O + ATP + Selenide <-> Phosphate + AMP + 2 H+ + Selenophosphate  (cytosol)
   Genes: selD [THEYE_A0364]

Carbon fixation in photosynthetic organisms
1. D-Fructose 6-phosphate:D-glyceraldehyde-3-phosphate glycolaldehyde transferase (rxn00785_c0), EC 2.2.1.1
   D-fructose-6-phosphate + Glyceraldehyde3-phosphate <-> D-Xylulose5-phosphate + D-Erythrose4-phosphate  (cytosol)
   Genes: THEYE_RS04705 [THEYE_A0954] or (THEYE_RS07510 [THEYE_A1520] and THEYE_RS07335 [THEYE_A1485]) or (THEYE_RS07340 [THEYE_A1486] and THEYE_RS07505 [THEYE_A1519])

beta-Alanine metabolism
1. L-aspartate 1-carboxy-lyase (beta-alanine-forming) (rxn00346_c0), EC 4.1.1.11, 4.1.1.15
   L-Aspartate + H+ -> CO2 + beta-Alanine  (cytosol)
   Genes: panD [THEYE_A1874]
2. (R)-Pantoate:beta-alanine ligase (AMP-forming) (rxn01791_c0), EC 6.3.2.1
   ATP + beta-Alanine + Pantoate -> PPi + AMP + 2 H+ + PAN  (cytosol)
   Genes: panC [THEYE_A0461]

Central Metabolism
1. 2-oxoglutarate synthase (rev) (rxn05939_c0), EC 1.2.7.3
   CO2 + H+ + Succinyl-CoA + Reducedferredoxin <-> CoA + 2-Oxoglutarate + Oxidizedferredoxin  (cytosol)
   Genes: (THEYE_RS04875 [THEYE_A0984] and THEYE_RS09730 [THEYE_A1971]) or THEYE_RS05185 [THEYE_A1044] or (THEYE_RS05190 [THEYE_A1045] and THEYE_RS04870 [THEYE_A0983]) or THEYE_RS03060 [THEYE_A0616]

Carbon fixation pathways in prokaryotes
1. Succinate:(acceptor) oxidoreductase (rxn00288_c0), EC 1.3.99.1
   Fumarate + FADH2 -> FAD + Succinate + H+  (cytosol)
   Genes: sdhC [THEYE_A0772] or (sdhA [THEYE_A0770] and THEYE_RS03815 [THEYE_A0771])

Glycerolipid metabolism
1. Glycerol:NAD+ oxidoreductase (rxn00763_c0), EC 1.1.1.-, 1.1.1.1, 1.1.1.21
   NAD + Glycerol <-> NADH + H+ + D-Glyceraldehyde  (cytosol)
   Genes: THEYE_RS03450 [THEYE_A0694]
2. ATP:glycerol 3-phosphotransferase (rxn00615_c0), EC 2.7.1.30
   ATP + Glycerol -> ADP + H+ + Glycerol-3-phosphate  (cytosol)

Channel-type facilitator
1. potassium transport out via proton antiport (rxn05596_c0), EC 2.A.37.-.-
   H+ [extracellular space] + K+ [cytosol] <-> H+ [cytosol] + K+ [extracellular space]
   Genes: THEYE_RS10090 [THEYE_A2045] or (THEYE_RS01010 [THEYE_A0204] and trkA [THEYE_A2044])

Nucleotide Metabolism
1. adenylate kinase (Inorganic triphosphate) (rxn10052_c0)
   AMP + Triphosphate <-> ADP + PPi  (cytosol)
   Genes: THEYE_RS09075 [THEYE_A1836]

Aminobenzoate degradation
1. 4-Nitrophenyl phosphate phosphohydrolase (rxn02166_c0), EC 3.1.3.1, 3.1.3.2, 3.1.3.41
   H2O + 4-Nitrophenyl phosphate -> Phosphate + PNP  (cytosol)
   Genes: THEYE_RS08805 [THEYE_A1782]

superpathway of histidine, purine, and pyrimidine biosynthesis
1. (S)-dihydroorotate:quinone oxidoreductase (rxn08335_c0), EC 1.3.3.1, 1.3.5.2
   S-Dihydroorotate + Ubiquinone-8 -> Orotate + Ubiquinol-8  (cytosol)
   Genes: THEYE_RS02700 [THEYE_A0543] and THEYE_RS02695 [THEYE_A0542]

Phenylalanine metabolism
1. L-Phenylalanine:2-oxoglutarate aminotransferase (rxn00493_c0), EC 2.6.1.1, 2.6.1.5, 2.6.1.57
   2-Oxoglutarate + L-Phenylalanine <-> L-Glutamate + Phenylpyruvate  (cytosol)
   Genes: hisC [THEYE_A0971] and hisC [THEYE_A1764]

Toluene degradation
1. 4-hydroxybenzaldehyde:NAD+ oxidoreductase (rxn00957_c0), EC 1.2.1.28, 1.2.1.64
   H2O + NAD + p-Hydroxybenzaldehyde -> NADH + 2 H+ + 4-Hydroxybenzoate  (cytosol)

Threonine and Lysine Metabolism
1. diaminopimelate dehydrogenase (rxn10484_c0)
   NADPH + NH3 + 2 H+ + tetrahydrodipicolinate -> NADP + meso-2,6-Diaminopimelate  (cytosol)

Teichoic acid biosynthesis
1. trans-hexaprenyltranstransferase (rxn03891_c0), EC 2.5.1.-, 2.5.1.30
   Isopentenyldiphosphate + all-trans-Hexaprenyl diphosphate -> PPi + H+ + all-trans-Heptaprenyl diphosphate  (cytosol)

Cell Envelope Biosynthesis
1. fatty-acid-CoA thioesterase (hexadecenoate) (rxn08443_c0)
   H2O + Hexadecenoyl-CoA -> CoA + 2 H+ + hexadecenoate  (cytosol)

Fatty Acid Metabolism
1. stearoyl-CoA desaturase (n-C18:0CoA -> n-C18:1CoA) (rxn09458_c0)
   2 H2O + NADP + Octadecenoyl-CoA -> NADPH + O2 + 2 H+ + strcoa  (cytosol)
2. Fatty acid oxidation (n-C16:1) (rxn10663_c0)
   7 H2O + ATP + 7 NAD + 8 CoA + 6 FAD + hexadecenoate -> 7 NADH + PPi + AMP + 8 Acetyl-CoA + 2 H+ + 6 FADH2  (cytosol)

L-leucine degradation I
1. 4-methyl-2-oxopentanoate:NAD+ oxidoreductase (CoA-mehtylpropanoylating) (rxn01207_c0), EC 1.2.1.25
   NAD + CoA + 4MOP -> NADH + CO2 + Isovaleryl-CoA  (cytosol)

Valine, leucine, and isoleucine metabolism
1. 3-isopropylmalate dehydrogenase (rxn13022_c0)
   NAD + 2-Isopropylmalate -> NADH + CO2 + 4MOP  (cytosol)

L-isoleucine degradation I
1. (S)-3-methyl-2-oxopentanoate:NAD+ 2-oxidoreductase (CoA-methylbutanoylating) (rxn02269_c0), EC 1.2.1.-, 1.2.1.25
   NAD + CoA + 3MOP -> NADH + CO2 + 2-Methylbutyryl-CoA  (cytosol)

L-lysine biosynthesis I
1. L-Aspartate-4-semialdehyde hydro-lyase (adding pyruvate and cyclizing) (rxn01644_c0), EC 4.2.1.52
   Pyruvate + L-Aspartate4-semialdehyde -> 2 H2O + H+ + Dihydrodipicolinate  (cytosol)